One subsystem of Cecum.out.p_ctg.gfa.seq.fa.len.circular.fa.009 (ParkinsonLab/ChickenGIT_modeling), a genome-scale metabolic model of an organism or community that the file does not name: 33 reactions.

reaction | equation | compartment | EC | gene rule | PMID
Butanoate:CoA ligase (AMP-forming) | ATP + CoA + Butyrate → PPi + H+ + AMP + Butyryl-CoA | cytosol | 6.2.1.3 | - | -
Palmitate:CoA ligase (AMP-forming) | ATP + CoA + Palmitate → PPi + H+ + AMP + Palmitoyl-CoA | cytosol | 6.2.1.3 | - | -
FACOAL140(ISO) | ATP + CoA + fa1 → PPi + AMP + fa1coa | cytosol | 6.2.1.3 | - | -
FACOAL150(anteiso) | ATP + CoA + fa4 → PPi + AMP + fa4coa | cytosol | 6.2.1.3 | - | -
FACOAL150(ISO) | ATP + CoA + fa3 → PPi + AMP + fa3coa | cytosol | 6.2.1.3 | - | -
FACOAL160(ISO) | ATP + CoA + fa6 → PPi + AMP + fa6coa | cytosol | 6.2.1.3 | - | -
FACOAL170(anteiso) | ATP + CoA + fa12 → PPi + AMP + fa12coa | cytosol | 6.2.1.3 | - | -
FACOAL170(ISO) | ATP + CoA + fa11 → PPi + AMP + fa11coa | cytosol | 6.2.1.3 | - | -
acyl-coenzyme A ligase | ATP + CoA + Myristic acid → PPi + H+ + AMP + Myristoyl-CoA | cytosol | 6.2.1.3 | - | -
fatty-acid-CoA ligase (decanoate transport via vectoral Co-A coupling) | ATP [cytosol] + CoA [cytosol] + H+ [extracellular space] + Decanoate [extracellular space] → PPi [cytosol] + 2 H+ [cytosol] + AMP [cytosol] + Decanoyl-CoA [cytosol] | several | 6.2.1.3 | - | -
fatty-acid-CoA ligase (dodecanoate transport via vectoral Co-A coupling) | ATP [cytosol] + CoA [cytosol] + H+ [extracellular space] + ddca [extracellular space] → PPi [cytosol] + 2 H+ [cytosol] + AMP [cytosol] + Lauroyl-CoA [cytosol] | several | 6.2.1.3 | - | -
fatty-acid-CoA ligase (tetradecanoate transport via vectoral Co-A coupling) | ATP [cytosol] + CoA [cytosol] + H+ [extracellular space] + Myristic acid [extracellular space] → PPi [cytosol] + 2 H+ [cytosol] + AMP [cytosol] + Myristoyl-CoA [cytosol] | several | 6.2.1.3 | - | -
fatty-acid-CoA ligase (tetradecenoate transport via vectoral Co-A coupling) | ATP [cytosol] + CoA [cytosol] + H+ [extracellular space] + tetradecenoate [extracellular space] → PPi [cytosol] + H+ [cytosol] + AMP [cytosol] + Tetradecenoyl-CoA [cytosol] | several | 6.2.1.3 | - | -
fatty-acid-CoA ligase (hexadecanoate transport via vectoral Co-A coupling) | ATP [cytosol] + CoA [cytosol] + H+ [extracellular space] + Palmitate [extracellular space] → PPi [cytosol] + 2 H+ [cytosol] + AMP [cytosol] + Palmitoyl-CoA [cytosol] | several | 6.2.1.3 | - | -
fatty-acid-CoA ligase (hexadecenoate transport via vectoral Co-A coupling) | ATP [cytosol] + CoA [cytosol] + H+ [extracellular space] + hexadecenoate [extracellular space] → PPi [cytosol] + H+ [cytosol] + AMP [cytosol] + Hexadecenoyl-CoA [cytosol] | several | 6.2.1.3 | - | -
fatty-acid-CoA ligase (octadecanoate transport via vectoral Co-A coupling) | ATP [cytosol] + CoA [cytosol] + H+ [extracellular space] + ocdca [extracellular space] → PPi [cytosol] + 2 H+ [cytosol] + AMP [cytosol] + strcoa [cytosol] | several | 6.2.1.3 | - | -
fatty-acid-CoA ligase (octadecenoate transport via vectoral Co-A coupling) | ATP [cytosol] + CoA [cytosol] + H+ [extracellular space] + octadecenoate [extracellular space] → PPi [cytosol] + H+ [cytosol] + AMP [cytosol] + Octadecenoyl-CoA [cytosol] | several | 6.2.1.3 | - | -
fatty-acid-CoA ligase (hexanoate transport via vectoral Co-A coupling) | ATP [cytosol] + CoA [cytosol] + H+ [extracellular space] + Hexanoate [extracellular space] → PPi [cytosol] + 2 H+ [cytosol] + AMP [cytosol] + Hexanoyl-CoA [cytosol] | several | 6.2.1.3 | - | -
fatty-acid-CoA ligase (octanoate transport via vectoral Co-A coupling) | ATP [cytosol] + CoA [cytosol] + H+ [extracellular space] + octanoate [extracellular space] → PPi [cytosol] + 2 H+ [cytosol] + AMP [cytosol] + Octanoyl-CoA [cytosol] | several | 6.2.1.3 | - | -
octanoyl-CoA ligase | ATP + CoA + octanoate → PPi + H+ + AMP + Octanoyl-CoA | cytosol | 6.2.1.3 | - | -
fatty-acid--CoA ligase (octadecynoate) | ATP + CoA + octadecynoate → PPi + AMP + Octadecynoyl-CoA | cytosol | 6.2.1.3 | - | -
acyl-coenzyme A ligase | ATP + CoA + ocdca → PPi + H+ + AMP + strcoa | cytosol | 6.2.1.3 | - | -
acyl-coenzyme A ligase | ATP + CoA + ddca → PPi + H+ + AMP + Lauroyl-CoA | cytosol | 6.2.1.3 | - | -
fatty-acid--CoA ligase (decanoate), peroxisomal | ATP + CoA + Decanoate → PPi + H+ + AMP + Decanoyl-CoA | cytosol | 6.2.1.3 | - | -
fatty-acid--CoA ligase (Iso-C16:1) | ATP + CoA + Fatty acid (Iso-C16:1) ⇌ PPi + H+ + AMP + Iso-C16:1 CoA | cytosol | 6.2.1.3 | - | -
fatty-acid--CoA ligase (anteiso-C17:1) | ATP + CoA + Fatty acid (Anteiso-C17:1) ⇌ PPi + H+ + AMP + Anteiso-C17:1 CoA | cytosol | 6.2.1.3 | - | -
fatty-acid--CoA ligase (Iso-C17:1) | ATP + CoA + Fatty acid (Iso-C17:1) ⇌ PPi + H+ + AMP + Iso-C17:1 CoA | cytosol | 6.2.1.3 | - | -
fatty-acid--CoA ligase (Iso-C14:0) | ATP + CoA + fa1 → PPi + AMP + Iso-C14:0 CoA | cytosol | 6.2.1.3 | - | -
fatty-acid--CoA ligase (anteiso-C15:0) | ATP + CoA + fa4 → PPi + AMP + Anteiso-C15:0 CoA | cytosol | 6.2.1.3 | - | -
fatty-acid--CoA ligase (Iso-C15:0) | ATP + CoA + fa3 → PPi + AMP + Iso-C15:0 CoA | cytosol | 6.2.1.3 | - | -
fatty-acid--CoA ligase (Iso-C16:0) | ATP + CoA + fa6 → PPi + AMP + Iso-C16:0 CoA | cytosol | 6.2.1.3 | - | -
fatty-acid--CoA ligase (Iso-C17:0) | ATP + CoA + fa11 → PPi + AMP + Iso-C17:0 CoA | cytosol | 6.2.1.3 | - | -
acyl coa transferase (c18:1(c9)) | ATP + CoA + Oleate → PPi + H+ + AMP + cis-octadec-9-enoyl-coa | cytosol | 6.2.1.3 | - | -

Subsystem: wax esters biosynthesis II